Bile acid recycling in Homo sapiens
Subsystem of blankName (saracardoso/Metabolic_Models), a genome-scale metabolic model of Homo sapiens. It holds 33 reactions and 16 genes.

- H2O + sulfoglycolithocholate -> glycolithocholate + H+ + sulfate in the cytosol. MAR01847 (EC 3.1.6.2), encoded by STS. PMID 1606923, 10049998. Closed in the default model.
- AMP + choloyl-CoA + PPi <-> ATP + cholate + CoA in the endoplasmic reticulum. MAR01848 (EC 6.2.1.7), encoded by SLC27A5 or SLC27A2. PMID 10749848, 10884298, 438652.
- cholate [extracellular] + GSH [cytosol] + HCO3- [cytosol] -> cholate [cytosol] + GSH [extracellular] + HCO3- [extracellular]. MAR01875, encoded by SLC7A9 or SLCO1A2 or SLCO1B3. PMID 11076394, 11076396, 14579113. Closed in the default model.
- cholate [extracellular] + glutathionyl-leukotriene C4 [cytosol] + HCO3- [cytosol] <-> cholate [cytosol] + glutathionyl-leukotriene C4 [extracellular] + HCO3- [extracellular]. MAR01880, encoded by SLC7A9 or SLCO1A2 or SLCO1B3. PMID 11076394, 11076396, 14579113.
- chenodiol [extracellular] + HCO3- [cytosol] + S-glutathionyl-2-4-dinitrobenzene [cytosol] <-> chenodiol [cytosol] + HCO3- [extracellular] + S-glutathionyl-2-4-dinitrobenzene [extracellular]. MAR01887, encoded by SLC7A9 or SLCO1A2 or SLCO1B3. PMID 11076394, 11076396, 14579113.
- ATP [cytosol] + chenodiol [cytosol] + H2O [cytosol] -> ADP [cytosol] + chenodiol [extracellular] + H+ [cytosol] + Pi [cytosol]. MAR01853, encoded by ABCC2 or ABCC1. PMID 14716480, 15209530, 15297262. Closed in the default model.
- chenodiol [extracellular] + 2 Na+ [extracellular] -> chenodiol [cytosol] + 2 Na+ [cytosol]. MAR01864, encoded by SLC10A1 or SLC10A2. PMID 11076396, 11819755, 17404808, 6384004. Closed in the default model.
- chenodiol [extracellular] + glutathionyl-leukotriene C4 [cytosol] + HCO3- [cytosol] -> chenodiol [cytosol] + glutathionyl-leukotriene C4 [extracellular] + HCO3- [extracellular]. MAR01886, encoded by SLC7A9 or SLCO1A2 or SLCO1B3. PMID 11076394, 11076396, 14579113. Closed in the default model.
- HCO3- [cytosol] + S-glutathionyl-2-4-dinitrobenzene [cytosol] + taurocholate [extracellular] <-> HCO3- [extracellular] + S-glutathionyl-2-4-dinitrobenzene [extracellular] + taurocholate [cytosol]. MAR01890, encoded by SLC7A9 or SLCO1A2 or SLCO1B3. PMID 11076394, 11076396, 14579113.
- ATP [cytosol] + H2O [cytosol] + taurocholate [cytosol] -> ADP [cytosol] + H+ [cytosol] + Pi [cytosol] + taurocholate [extracellular]. MAR01870, encoded by ABCB11 or ABCC3 or ABCC4 or SLC51A or SLC51B or ABCC11. PMID 12663868, 17404808, 11076396. Closed in the default model.
- 2 Na+ [extracellular] + taurocholate [extracellular] -> 2 Na+ [cytosol] + taurocholate [cytosol]. MAR01865, encoded by SLC10A1 or SLC10A2. PMID 11076396, 11819755, 17404808, 6384004. Closed in the default model.
- GSH [cytosol] + HCO3- [cytosol] + taurocholate [extracellular] -> GSH [extracellular] + HCO3- [extracellular] + taurocholate [cytosol]. MAR01877, encoded by SLC7A9 or SLCO1A2 or SLCO1B3. PMID 11076394, 11076396, 14579113. Closed in the default model.
- glutathionyl-leukotriene C4 [cytosol] + HCO3- [cytosol] + taurocholate [extracellular] -> glutathionyl-leukotriene C4 [extracellular] + HCO3- [extracellular] + taurocholate [cytosol]. MAR01889, encoded by SLC7A9 or SLCO1A2 or SLCO1B3. PMID 11076394, 11076396, 14579113. Closed in the default model.
- HCO3- [cytosol] + S-glutathionyl-ethacrynic acid [cytosol] + taurocholate [extracellular] -> HCO3- [extracellular] + S-glutathionyl-ethacrynic acid [extracellular] + taurocholate [cytosol]. MAR01891, encoded by SLC7A9 or SLCO1A2 or SLCO1B3. PMID 11076394, 11076396, 14579113. Closed in the default model.
- chenodiol [extracellular] + HCO3- [cytosol] + S-glutathionyl-ethacrynic acid [cytosol] -> chenodiol [cytosol] + HCO3- [extracellular] + S-glutathionyl-ethacrynic acid [extracellular]. MAR01888, encoded by SLC7A9 or SLCO1A2 or SLCO1B3. PMID 11076394, 11076396, 14579113. Closed in the default model.
- cholate [extracellular] + HCO3- [cytosol] + S-glutathionyl-2-4-dinitrobenzene [cytosol] -> cholate [cytosol] + HCO3- [extracellular] + S-glutathionyl-2-4-dinitrobenzene [extracellular]. MAR01881, encoded by SLC7A9 or SLCO1A2 or SLCO1B3. PMID 11076394, 11076396, 14579113. Closed in the default model.
- cholate [extracellular] + HCO3- [cytosol] + S-glutathionyl-ethacrynic acid [cytosol] -> cholate [cytosol] + HCO3- [extracellular] + S-glutathionyl-ethacrynic acid [extracellular]. MAR01882, encoded by SLC7A9 or SLCO1A2 or SLCO1B3. PMID 11076394, 11076396, 14579113. Closed in the default model.
- ATP [cytosol] + bilirubin-bisglucuronoside [cytosol] + H2O [cytosol] -> ADP [cytosol] + bilirubin-bisglucuronoside [extracellular] + H+ [cytosol] + Pi [cytosol]. MAR01896, encoded by ABCC2 or ABCC1 or ABCC3. PMID 16983557, 16847695. Closed in the default model.
- glycocholate [extracellular] + Na+ [extracellular] -> glycocholate [cytosol] + Na+ [cytosol]. MAR01862, encoded by SLC10A1 or SLC10A2. PMID 15297262. Closed in the default model.
- ATP [cytosol] + glycocholate [cytosol] + H2O [cytosol] -> ADP [cytosol] + glycocholate [extracellular] + H+ [cytosol] + Pi [cytosol]. MAR01868, encoded by ABCB11 or ABCC3 or ABCC4 or SLC51A or SLC51B or ABCC11. PMID 12663868, 17404808, 11076396. Closed in the default model.
- glycocholate [extracellular] + 2 Na+ [extracellular] -> glycocholate [cytosol] + 2 Na+ [cytosol]. MAR01863, encoded by SLC10A1 or SLC10A2. PMID 11076396, 11819755, 17404808, 6384004. Closed in the default model.
- glycocholate [extracellular] + GSH [cytosol] + HCO3- [cytosol] -> glycocholate [cytosol] + GSH [extracellular] + HCO3- [extracellular]. MAR01876, encoded by SLC7A9 or SLCO1A2 or SLCO1B3. PMID 11076394, 11076396, 14579113. Closed in the default model.
- glutathionyl-leukotriene C4 [cytosol] + glycocholate [extracellular] + HCO3- [cytosol] -> glutathionyl-leukotriene C4 [extracellular] + glycocholate [cytosol] + HCO3- [extracellular]. MAR01883, encoded by SLC7A9 or SLCO1A2 or SLCO1B3. PMID 11076394, 11076396, 14579113. Closed in the default model.
- glycocholate [extracellular] + HCO3- [cytosol] + S-glutathionyl-2-4-dinitrobenzene [cytosol] -> glycocholate [cytosol] + HCO3- [extracellular] + S-glutathionyl-2-4-dinitrobenzene [extracellular]. MAR01884, encoded by SLC7A9 or SLCO1A2 or SLCO1B3. PMID 11076394, 11076396, 14579113. Closed in the default model.
- glycocholate [extracellular] + HCO3- [cytosol] + S-glutathionyl-ethacrynic acid [cytosol] -> glycocholate [cytosol] + HCO3- [extracellular] + S-glutathionyl-ethacrynic acid [extracellular]. MAR01885, encoded by SLC7A9 or SLCO1A2 or SLCO1B3. PMID 11076394, 11076396, 14579113. Closed in the default model.
- 2 Na+ [extracellular] + taurochenodeoxycholate [extracellular] -> 2 Na+ [cytosol] + taurochenodeoxycholate [cytosol]. MAR01866, encoded by SLC10A1 or SLC10A2. PMID 11076396, 11819755, 17404808, 6384004. Closed in the default model.
- ATP [cytosol] + H2O [cytosol] + taurochenodeoxycholate [cytosol] -> ADP [cytosol] + H+ [cytosol] + Pi [cytosol] + taurochenodeoxycholate [extracellular]. MAR01872, encoded by ABCB11 or ABCC1 or ABCC3 or ABCC4 or SLC51A or SLC51B. PMID 12663868, 17404808, 11076396. Closed in the default model.
- GSH [cytosol] + HCO3- [cytosol] + taurochenodeoxycholate [extracellular] -> GSH [extracellular] + HCO3- [extracellular] + taurochenodeoxycholate [cytosol]. MAR01879, encoded by SLC7A9 or SLCO1A2 or SLCO1B3. PMID 11076394, 11076396, 14579113. Closed in the default model.
- glutathionyl-leukotriene C4 [cytosol] + HCO3- [cytosol] + taurochenodeoxycholate [extracellular] -> glutathionyl-leukotriene C4 [extracellular] + HCO3- [extracellular] + taurochenodeoxycholate [cytosol]. MAR01892, encoded by SLC7A9 or SLCO1A2 or SLCO1B3. PMID 11076394, 11076396, 14579113. Closed in the default model.
- HCO3- [cytosol] + S-glutathionyl-2-4-dinitrobenzene [cytosol] + taurochenodeoxycholate [extracellular] -> HCO3- [extracellular] + S-glutathionyl-2-4-dinitrobenzene [extracellular] + taurochenodeoxycholate [cytosol]. MAR01893, encoded by SLC7A9 or SLCO1A2 or SLCO1B3. PMID 11076394, 11076396, 14579113. Closed in the default model.
- HCO3- [cytosol] + S-glutathionyl-ethacrynic acid [cytosol] + taurochenodeoxycholate [extracellular] -> HCO3- [extracellular] + S-glutathionyl-ethacrynic acid [extracellular] + taurochenodeoxycholate [cytosol]. MAR01894, encoded by SLC7A9 or SLCO1A2 or SLCO1B3. PMID 11076394, 11076396, 14579113. Closed in the default model.
- glycochenodeoxycholate [extracellular] + 2 Na+ [extracellular] -> glycochenodeoxycholate [cytosol] + 2 Na+ [cytosol]. MAR01867, encoded by SLC10A1 or SLC10A2. PMID 11076396, 11819755, 17404808, 6384004. Closed in the default model.
- ATP [cytosol] + glycochenodeoxycholate [cytosol] + H2O [cytosol] -> ADP [cytosol] + glycochenodeoxycholate [extracellular] + H+ [cytosol] + Pi [cytosol]. MAR01874, encoded by ABCB11 or ABCC3 or ABCC4 or SLC51A or SLC51B. PMID 12663868, 17404808, 11076396. Closed in the default model.